One subsystem of EMBL GEMs Lactobacillus saerimneri DSM 16049, a genome-scale metabolic model of Lactobacillus saerimneri DSM 16049: 76 reactions and 34 genes.
The model file names no subsystems; reactions are grouped by the subsystem or pathway that their identifiers have in BiGG, VMH, KEGG or MetaCyc, so a group may be only a fragment of its pathway.

reaction | equation | compartment | EC | gene rule | PMID
2',3'-cyclic-nucleotide phosphodiesterase (UMP) (periplasm) | 2',3'-Cyclic UMP + H2O => 3'-UMP + H+ | periplasm | 3.1.4.16 | WP_027827207.1 | -
3'-nucleotidase (UMP) (periplasm) | 3'-UMP + H2O => Phosphate + Uridine | periplasm | 3.1.3.6 | WP_027827207.1 | -
2',3'-cyclic-nucleotide phosphodiesterase (CMP) (periplasm) | 2',3'-Cyclic CMP + H2O => 3'-cmp + H+ | periplasm | 3.1.4.16 | WP_027827207.1 | -
3'-nucleotidase (CMP) (periplasm) | 3'-cmp + H2O => Cytidine + Phosphate | periplasm | 3.1.3.6 | WP_027827207.1 | -
2',3'-cyclic-nucleotide phosphodiesterase (AMP) (periplasm) | 2',3'-Cyclic AMP + H2O => 3'-AMP + H+ | periplasm | 3.1.4.16 | WP_027827207.1 | -
3'-nucleotidase (AMP) (periplasm) | 3'-AMP + H2O => Adenosine + Phosphate | periplasm | 3.1.3.6 | WP_027827207.1 | -
2',3'-cyclic-nucleotide phosphodiesterase (GMP) (periplasm) | 2',3'-Cyclic GMP + H2O => 3'-GMP + H+ | periplasm | 3.1.4.16 | WP_027827207.1 | -
3'-nucleotidase (GMP) (periplasm) | 3'-GMP + H2O => Guanosine + Phosphate | periplasm | 3.1.3.6 | WP_027827207.1 | -
Adenine deaminase | Adenine + H+ + H2O => Hypoxanthine + Ammonium | cytosol | 3.5.4.2 | V3C97_RS06295 [WP_009552057_1] | -
Hypoxanthine phosphoribosyltransferase (Hypoxanthine) | Hypoxanthine + 5-Phospho-alpha-D-ribose 1-diphosphate => IMP + Diphosphate | cytosol | 2.4.2.8 | WP_009555501.1 | -
Purine-nucleoside phosphorylase (Deoxyinosine) | Deoxyinosine + Phosphate <=> 2-Deoxy-D-ribose 1-phosphate + Hypoxanthine | cytosol | 2.4.2.4 | - | -
Deoxyuridine phosphorylase | Deoxyuridine + Phosphate <=> 2-Deoxy-D-ribose 1-phosphate + Uracil | cytosol | 2.4.2.4 | - | -
Uracil phosphoribosyltransferase | 5-Phospho-alpha-D-ribose 1-diphosphate + Uracil => Diphosphate + UMP | cytosol | 2.4.2.9 | upp [WP_009553790_1] or pyrR [WP_027826588_1] | -
5'-nucleotidase (UMP) | H2O + UMP => Phosphate + Uridine | cytosol | 3.1.3.5 | WP_027827207.1 or WP_051174530.1 | -
UMP kinase | ATP + UMP <=> ADP + UDP | cytosol | 2.7.4.4 | pyrH [WP_009554674_1] or WP_027827045.1 | -
Adenylate kinase | AMP + ATP <=> 2 ADP | cytosol | 2.7.4.3 | V3C97_RS05900 [WP_009550826_1] | -
Adenylate cyclase | ATP => CAMP + Diphosphate | cytosol | 4.6.1.1 | - | -
3',5'-cyclic-nucleotide phosphodiesterase | CAMP + H2O => AMP + H+ | cytosol | 3.1.4.53 | WP_027826208.1 | -
Adenine phosphoribosyltransferase | Adenine + 5-Phospho-alpha-D-ribose 1-diphosphate => AMP + Diphosphate | cytosol | 2.4.2.8 | WP_009554776.1 or purR [WP_009555600_1] | -
ATP amine hydrolysis (spontaneous) | ATP + H+ + H2O => ITP + Ammonium | cytosol | 3.5.4.18 | none (spontaneous) | -
Nucleoside-triphosphatase (ITP) | H2O + ITP => H+ + IDP + Phosphate | cytosol | 3.6.1.5 | WP_027826120.1 | -
Nucleoside triphosphate pyrophosphorylase (itp) | H2O + ITP => H+ + IMP + Diphosphate | cytosol | 3.6.1.8 | WP_027826650.1 | -
Cytosine deaminase | Cytosine + H+ + H2O => Ammonium + Uracil | cytosol | 3.5.4.1 | - | -
Cytidylate kinase (CMP) | ATP + CMP <=> ADP + CDP | cytosol | 2.7.4.25 | WP_027827045.1 | -
Nucleoside-diphosphate kinase (ATP:CDP) | ATP + CDP <=> ADP + CTP | cytosol | 2.7.4.6 | ndk [WP_027826708_1] | -
Nucleoside-triphosphatase (CTP) | CTP + H2O => CDP + H+ + Phosphate | cytosol | 3.6.1.5 | WP_027826120.1 | -
Ribonucleoside-diphosphate reductase (CDP) | CDP + Reduced thioredoxin => DCDP + H2O + Oxidized thioredoxin | cytosol | 1.17.4.1 | trxA [WP_009553822_1] or (WP_009553218.1 and WP_035163083.1) | -
Cytidylate kinase (dCMP) | ATP + DCMP <=> ADP + DCDP | cytosol | 2.7.4.25 | WP_027827045.1 | -
Nucleoside-diphosphate kinase (ATP:dCDP) | ATP + DCDP <=> ADP + DCTP | cytosol | 2.7.4.6 | ndk [WP_027826708_1] | -
Nucleoside triphosphate pyrophosphorylase (dctp) | DCTP + H2O => DCMP + H+ + Diphosphate | cytosol | 3.6.1.65 | WP_009552592.1 or WP_009553923.1 or WP_027826320.1 | -
5'-nucleotidase (dCMP) | DCMP + H2O => Deoxycytidine + Phosphate | cytosol | 3.1.3.89 | WP_027827207.1 | -
Deoxycytidine deaminase | Deoxycytidine + H+ + H2O => Deoxyuridine + Ammonium | cytosol | 3.5.4.5 | - | -
Deoxyuridine kinase (ATP:Deoxyuridine) | ATP + Deoxyuridine => ADP + DUMP + H+ | cytosol | 2.7.1.21 | V3C97_RS05020 [WP_009553798_1] | -
5'-nucleotidase (dUMP) | DUMP + H2O => Deoxyuridine + Phosphate | cytosol | 3.1.3.89 | WP_027827207.1 or WP_051174530.1 | -
Thymidylate synthase | DUMP + 5,10-Methylenetetrahydrofolate => 7,8-Dihydrofolate + DTMP | cytosol | 2.1.1.45 | V3C97_RS03580 [WP_009554480_1] | -
DTMP kinase | ATP + DTMP <=> ADP + DTDP | cytosol | 2.7.4.9 | WP_027826961.1 | -
Nucleoside-diphosphate kinase (ATP:dTDP) | ATP + DTDP <=> ADP + DTTP | cytosol | 2.7.4.6 | ndk [WP_027826708_1] | -
5'-nucleotidase (dTMP) | DTMP + H2O => Phosphate + Thymidine | cytosol | 3.1.3.89 | WP_027827207.1 or WP_051174530.1 | -
Thymidine kinase (ATP:thymidine) | ATP + Thymidine => ADP + DTMP + H+ | cytosol | 2.7.1.21 | V3C97_RS05020 [WP_009553798_1] | -
Uridylate kinase (dUMP) | ATP + DUMP <=> ADP + DUDP | cytosol | 2.7.4.9 | pyrH [WP_009554674_1] or WP_027826961.1 or WP_027827045.1 | -
Nucleoside-diphosphate kinase (ATP:dUDP) | ATP + DUDP <=> ADP + DUTP | cytosol | 2.7.4.6 | ndk [WP_027826708_1] | -
DUTP diphosphatase | DUTP + H2O => DUMP + H+ + Diphosphate | cytosol | 3.6.1.23 | WP_027826937.1 | -
Nucleoside triphosphate pyrophosphorylase (ctp) | CTP + H2O => CMP + H+ + Diphosphate | cytosol | 3.6.1.8 | WP_009552592.1 or WP_009553923.1 or WP_027826320.1 | -
Ribonucleoside triphosphate reductase  CTP | CTP + Reduced thioredoxin => DCTP + H2O + Oxidized thioredoxin | cytosol | 1.17.4.2 | WP_027826454.1 or WP_027827178.1 | -
Deoxyadenylate kinase | ATP + DAMP <=> ADP + DADP | cytosol | 2.7.4.3 | V3C97_RS05900 [WP_009550826_1] or WP_027827051.1 | -
Nucleoside-diphosphate kinase (ATP:dADP) | ATP + DADP <=> ADP + DATP | cytosol | 2.7.4.6 | ndk [WP_027826708_1] | -
GTP amine hydrolysis (spontaneous) | GTP + H+ + H2O => Ammonium + XTP | cytosol | - | none (spontaneous) | -
Nucleoside triphosphate pyrophosphorylase (xtp) | H2O + XTP => H+ + Diphosphate + Xanthosine 5'-phosphate | cytosol | 3.6.1.66 | WP_027826650.1 | -
5'-nucleotidase (XMP) | H2O + Xanthosine 5'-phosphate => Phosphate + Xanthosine | cytosol | 3.1.3.5 | WP_027827207.1 | -
Xanthosine hydrolase | H2O + Xanthosine => D-Ribose + Xanthine | cytosol | 3.2.2.1 | - | -
Xanthine phosphoribosyltransferase | 5-Phospho-alpha-D-ribose 1-diphosphate + Xanthine => Diphosphate + Xanthosine 5'-phosphate | cytosol | 2.4.2.8 | WP_027826567.1 | -
Guanine phosphoribosyltransferase | Guanine + 5-Phospho-alpha-D-ribose 1-diphosphate => GMP + Diphosphate | cytosol | 2.4.2.8 | WP_009554776.1 or WP_009555501.1 | -
Guanylate kinase (GMP:ATP) | ATP + GMP <=> ADP + GDP | cytosol | 2.7.4.8 | gmk [WP_009554742_1] | -
5'-nucleotidase (GMP) | GMP + H2O => Guanosine + Phosphate | cytosol | 3.1.3.5 | WP_027827207.1 | -
Nucleoside-diphosphate kinase (ATP:GDP) | ATP + GDP <=> ADP + GTP | cytosol | 2.7.4.6 | ndk [WP_027826708_1] | -
Nucleoside-diphosphate kinase (ATP:UDP) | ATP + UDP <=> ADP + UTP | cytosol | 2.7.4.6 | ndk [WP_027826708_1] | -
Ribonucleoside triphosphate reductase  UTP | Reduced thioredoxin + UTP => DUTP + H2O + Oxidized thioredoxin | cytosol | 1.17.4.2 | WP_027826454.1 or WP_027827178.1 | -
Nicotinate-nucleotide adenylyltransferase | ATP + H+ + Nicotinate D-ribonucleotide <=> Deamino-NAD+ + Diphosphate | cytosol | 2.7.7.18 | WP_027826153.1 | -
5'-nucleotidase (CMP) | CMP + H2O => Cytidine + Phosphate | cytosol | 3.1.3.91 | WP_027827207.1 | -
5'-nucleotidase (dAMP) | DAMP + H2O => Deoxyadenosine + Phosphate | cytosol | 3.1.3.89 | WP_027827207.1 | -
Deoxyadenosine deaminase | Deoxyadenosine + H+ + H2O => Deoxyinosine + Ammonium | cytosol | 3.5.4.4 | WP_027826250.1 | -
5'-nucleotidase (AMP) | AMP + H2O => Adenosine + Phosphate | cytosol | 3.1.3.5 | WP_027827207.1 | -
Adenosine deaminase | Adenosine + H+ + H2O => Inosine + Ammonium | cytosol | 3.5.4.4 | WP_027826250.1 | -
Inosine hydrolase | H2O + Inosine => Hypoxanthine + D-Ribose | cytosol | 3.2.2.8 | WP_027826997.1 | -
Adenosine kinase | Adenosine + ATP => ADP + AMP + H+ | cytosol | 2.7.1.74 | WP_027826348.1 | -
Nucleoside-triphosphatase (GTP) | GTP + H2O => GDP + H+ + Phosphate | cytosol | 3.6.5.6 | WP_027826120.1 | -
Nucleoside triphosphate pyrophosphorylase (gtp) | GTP + H2O => GMP + H+ + Diphosphate | cytosol | 3.6.1.8 | WP_009553923.1 | -
Ribonucleoside-diphosphate reductase (ADP) | ADP + Reduced thioredoxin => DADP + H2O + Oxidized thioredoxin | cytosol | 1.17.4.1 | trxA [WP_009553822_1] | -
Ribonucleoside-diphosphate reductase (GDP) | GDP + Reduced thioredoxin => DGDP + H2O + Oxidized thioredoxin | cytosol | 1.17.4.1 | trxA [WP_009553822_1] or (WP_009553218.1 and WP_035163083.1) | -
Deoxyguanylate kinase (dGMP:ATP) | ATP + DGMP <=> ADP + DGDP | cytosol | 2.7.4.8 | gmk [WP_009554742_1] | -
Nucleoside-diphosphate kinase (ATP:dGDP) | ATP + DGDP <=> ADP + DGTP | cytosol | 2.7.4.6 | ndk [WP_027826708_1] | -
Nucleoside triphosphate pyrophosphorylase (dgtp) | DGTP + H2O => DGMP + H+ + Diphosphate | cytosol | 3.6.1.19 | WP_009553923.1 | -
5'-nucleotidase (dGMP) | DGMP + H2O => Deoxyguanosine + Phosphate | cytosol | 3.1.3.89 | WP_027827207.1 | -
Ribonucleoside-diphosphate reductase (UDP) | Reduced thioredoxin + UDP => DUDP + H2O + Oxidized thioredoxin | cytosol | 1.17.4.1 | trxA [WP_009553822_1] | -
Ribonucleoside triphosphate reductase  ATP | ATP + Reduced thioredoxin => DATP + H2O + Oxidized thioredoxin | cytosol | 1.17.4.2 | WP_027826454.1 or WP_027827178.1 | -
Ribonucleoside triphosphate reductase  GTP | GTP + Reduced thioredoxin => DGTP + H2O + Oxidized thioredoxin | cytosol | 1.17.4.2 | WP_027826454.1 or WP_027827178.1 | -

Subsystem: Nucleotide Salvage Pathway